A KEGG organism pathway
Organism: Methanobacterium sp. MZ-A1 (Prokaryotes > Archaea > Methanobacteriota > Methanobacterium)
Derived from the reference map by orthology, which does not show that the pathway is active here.

[Reactions]
3-Oxohexanoyl-CoA <=> Butanoyl-CoA + Acetyl-CoA. Acetyl-CoA + Butanoyl-CoA <=> CoA + 3-Oxohexanoyl-CoA (R01177, EC 2.3.1.9). Catalysed by acetyl-CoA C-acetyltransferase: BK008_08975.
Acetoacetyl-CoA <=> Acetyl-CoA. 2 Acetyl-CoA <=> CoA + Acetoacetyl-CoA (R00238, EC 2.3.1.9). Catalysed by acetyl-CoA C-acetyltransferase: BK008_08975.
Hexadecanoic acid => Palmitoyl-CoA. ATP + Hexadecanoic acid + CoA <=> AMP + Palmitoyl-CoA + Diphosphate (R01280, EC 6.2.1.3). Catalysed by long-chain-fatty-acid---CoA ligase: BK008_03795.

Name of this pathway: Fatty acid metabolism - Methanobacterium sp. MZ-A1
KEGG pathway metn01212
Class: Pathway map

[Modules complete in this genome]
beta-Oxidation, acyl-CoA synthesis (M00086)
